Fructose and mannose metabolism - Prosthecochloris sp. SCSIO W1101
KEGG pathway prow00051
Organism: Prosthecochloris sp. SCSIO W1101 (Prokaryotes > Bacteria > Chlorobiota > Prosthecochloris)
Projected from a reference pathway through KEGG orthologs, so not all of it need apply to this organism.
Class: Metabolism > Carbohydrate metabolism

GDP-Man biosynthesis, Fru-6P => GDP-Man (module M01000, complete in this genome)
Step 1: D-Fructose 6-phosphate <=> D-Mannose 6-phosphate. D-Mannose 6-phosphate <=> D-Fructose 6-phosphate (R00772, EC 5.3.1.8). Catalysed by mannose-1-phosphate guanylyltransferase / mannose-6-phosphate isomerase: OO006_02965, OO006_03060.
Step 2: D-Mannose 6-phosphate <=> D-Mannose 1-phosphate (R01818, EC 5.4.2.8). Catalysed by phosphomannomutase: OO006_02960, glmM (OO006_12020).
Step 3: D-Mannose 1-phosphate => GDP-mannose. GTP + D-Mannose 1-phosphate <=> Diphosphate + GDP-mannose (R00885, EC 2.7.7.13). Catalysed by mannose-1-phosphate guanylyltransferase: OO006_13070; mannose-1-phosphate guanylyltransferase / mannose-6-phosphate isomerase: OO006_02965, OO006_03060.

GDP-L-Fuc biosynthesis, GDP-Man => GDP-L-Fuc (module M01016, complete in this genome)
Step 1: GDP-mannose => GDP-4-dehydro-6-deoxy-D-mannose. GDP-mannose <=> GDP-4-dehydro-6-deoxy-D-mannose + H2O (R00888, EC 4.2.1.47). Catalysed by GDPmannose 4,6-dehydratase: gmd (OO006_02825).
Step 2: GDP-4-dehydro-6-deoxy-D-mannose => GDP-L-fucose. GDP-L-fucose + NADP+ <=> GDP-4-dehydro-6-deoxy-D-mannose + NADPH + H+ (R05692, EC 1.1.1.271). Catalysed by GDP-L-fucose synthase: OO006_02815.

Further reactions
D-Fructose => D-Fructose 6-phosphate. ATP + D-Fructose <=> ADP + D-Fructose 6-phosphate (R00760, EC 2.7.1.4). Catalysed by fructokinase: OO006_14000.
D-Fructose 6-phosphate => D-Fructose 1,6-bisphosphate. ATP + D-Fructose 6-phosphate <=> ADP + D-Fructose 1,6-bisphosphate (R00756, EC 2.7.1.11). Catalysed by 6-phosphofructokinase 1: OO006_06040, OO006_10775.
D-Fructose 1,6-bisphosphate => D-Fructose 6-phosphate. D-Fructose 1,6-bisphosphate + H2O <=> D-Fructose 6-phosphate + Orthophosphate (R00762, EC 3.1.3.11). Catalysed by fructose-1,6-bisphosphatase I: fbp (OO006_03555).
D-Fructose 1,6-bisphosphate <=> D-Glyceraldehyde 3-phosphate. D-Fructose 1,6-bisphosphate <=> Glycerone phosphate + D-Glyceraldehyde 3-phosphate (R01068, EC 4.1.2.13). Catalysed by fructose-bisphosphate aldolase, class II: OO006_06095.
D-Glyceraldehyde 3-phosphate <=> Glycerone phosphate (R01015, EC 5.3.1.1). Catalysed by triosephosphate isomerase (TIM): tpiA (OO006_09120).
D-Fructose 1-phosphate <=> Glycerone phosphate + D-Glyceraldehyde (R02568, EC 4.1.2.13). Catalysed by fructose-bisphosphate aldolase, class II: OO006_06095.
D-Fructose => D-Fructose 1-phosphate. Protein N(pi)-phospho-L-histidine + D-Fructose <=> Protein histidine + D-Fructose 1-phosphate (R03232, EC 2.7.1.202). Catalysed by fructose PTS system EIIA component: OO006_12190.
D-Allose 6-phosphate <=> D-Allulose 6-phosphate (R09030, EC 5.3.1.6). Catalysed by ribose 5-phosphate isomerase B: rpiB (OO006_06080).

Modules complete in this genome
GDP-L-Fuc biosynthesis, GDP-Man => GDP-L-Fuc (M01016)
GDP-Man biosynthesis, Fru-6P => GDP-Man (M01000)
